Reactions with no subsystem in an organism or community that the file does not name
Subsystem of microbacterium_CSC_031_model annotated_curated (pnnl-predictive-phenomics/concerto), a genome-scale metabolic model of an organism or community that the file does not name. It holds 4 reactions.

reaction | equation | compartment | EC | gene rule | PMID
Alcohol dehydrogenase  forward rxn  ethanol   acetaldehyde | Ethanol + Pyrroloquinoline-quinone → Acetaldehyde + Reduced pyrroloquinoline-quinone | C_p | - | - | -
Glutamine synthetase | ATP + L-Glutamate + Ammonia → ADP + L-Glutamine + Phosphate | C_c | - | - | -
Biomass reaction | 0.000223 10-Formyltetrahydrofolate [C_c] + 0.513689 L-Alanine [C_c] + 0.000223 S-Adenosyl-L-methionine [C_c] + 0.295792 L-Arginine [C_c] + 0.241055 L-Asparagine [C_c] + 0.241055 L-Aspartate [C_c] + 54.1248 ATP [C_c] + 0.005205 Calcium [C_c] + 0.005205 Chloride [C_c] + 0.000576 CoA [C_c] + 0.0001 Co2+ [C_c] + 0.133508 CTP [C_c] + 0.000709 Copper [C_c] + 0.09158 L-Cysteine [C_c] + 0.026166 DATP [C_c] + 0.027017 DCTP [C_c] + 0.027017 DGTP [C_c] + 0.026166 DTTP [C_c] + 0.000223 FAD [C_c] + 0.006715 Fe2+ [C_c] + 0.007808 Iron (Fe3+) [C_c] + 0.26316 L-Glutamine [C_c] + 0.26316 L-Glutamate [C_c] + 0.612638 Glycine [C_c] + 0.001 Glycerol teichoic acid n45 unlinked unsubstituted [C_c] + 0.001 Glycerol teichoic acid n45 unlinked D ala substituted [C_c] + 0.001 Glycerol teichoic acid n45 unlinked glucose substituted [C_c] + 0.215096 GTP [C_c] + 48.6015 H2O [cytosol] + 0.094738 L-Histidine [C_c] + 0.290529 L-Isoleucine [C_c] + 0.195193 Potassium [C_c] + 0.450531 L-Leucine [C_c] + 5e-05 Lipoteichoic acid n24 linked glucose substituted [C_c] + 5e-05 Lipoteichoic acid n24 linked N acetyl D glucosamine [C_c] + 5e-05 Lipoteichoic acid n24 linked D alanine substituted [C_c] + 5e-05 Lipoteichoic acid n24 linked unsubstituted [C_c] + 0.343161 L-Lysine [C_c] + 0.153686 L-Methionine [C_c] + 0.008675 Magnesium [C_c] + 0.000223 5,10-Methylenetetrahydrofolate [C_c] + 0.000691 Manganese [C_c] + 0.0001 Menaquinol 8 [C_c] + 0.001831 NAD+ [C_c] + 0.000447 NADP+ [cytosol] + 0.01 Peptidoglycan subunit of Bacillus subtilis [C_c] + 0.185265 L-Phenylalanine [C_c] + 0.221055 L-Proline [C_c] + 0.000223 Pyridoxal 5'-phosphate [C_c] + 0.000223 Riboflavin C17H20N4O6 [C_c] + 0.215792 L-Serine [C_c] + 0.004338 Sulfate [C_c] + 0.000223 5,6,7,8-Tetrahydrofolate [C_c] + 0.000223 Thiamine diphosphate [C_c] + 0.253687 L-Threonine [C_c] + 0.056843 L-Tryptophan [C_c] + 0.137896 L-Tyrosine [C_c] + 0.144104 UTP [C_c] + 0.423162 L-Valine [C_c] + 0.000341 Zinc [C_c] → 53.95 ADP [C_c] + 53.95 H+ [cytosol] + 53.9457 Phosphate [C_c] + 0.773903 Diphosphate [C_c] | several | - | - | -
Glutaredoxin reductase | Glutaredoxin (oxidized) + 2 Reduced glutathione → Glutaredoxin (reduced) + Oxidized glutathione | C_c | 1.8.4.2 | - | -